iSyn706 (extrevaro/CYANICA): Nitrogen metabolism
Organism: an organism or community that the file does not name
14 reactions.

1. Cyanate aminohydrolase (CYNTAH), EC 4.2.1.104
   3 H+ + Bicarbonate + Cyanate -> 2 CO2 + Ammonium  (cytoplasm)

2. glycine cleavage system, cytosol (GLYCL_2), EC 1.4.4.2, 1.8.1.4, 2.1.2.10
   CO2 + NADH + Ammonium + 5,10-Methylenetetrahydrofolate -> 5,6,7,8-Tetrahydrofolate + NAD+ + Glycine  (cytoplasm)

3. ferredoxin-nitrate reductase (NAR_syn), EC 1.7.7.2
   2 H+ + 2 fdxr-2_2 + Nitrate -> H2O + 2 fdxo-2_2 + Nitric acid  (cytoplasm)

4. Ferredoxin-Nitrite Reductase (NOR_syn), EC 1.7.7.1
   8 H+ + 6 fdxr-2_2 + Nitric acid -> 2 H2O + Ammonium + 6 fdxo-2_2  (cytoplasm)

5. nitric-oxide:oxidized azurin oxidoreductase (R00785)
   H2O + Nitric oxide + Oxidized azurin <-> H+ + Nitrite + Reduced azurin  (cytoplasm)

6. carbamate hydro-lyase; (R03546)
   H+ + Bicarbonate + Cyanate -> CO2 + Carbamate  (cytoplasm)

7. carbamate hydro-lyase (R07316)
   Carbamate -> CO2 + Ammonium  (cytoplasm)

8. reduced ferredoxin:dinitrogen oxidoreductase (ATP-hydrolysing) (R05185)
   16 H2O + 8 H+ + 16 ATP + 8 fdxr-2_2 + Nitrogen -> 16 ADP + 16 Phosphate + 2 Ammonium + 8 fdxo-2_2 + H2  (cytoplasm)

9. reduced flavodoxin:dinitrogen oxidoreductase (ATP-hydrolysing) (R05186)
   16 H2O + 16 ATP + Nitrogen + 4 Reduced flavodoxin -> 16 ADP + 16 Phosphate + 2 Ammonium + H2 + 4 Oxidized flavodoxin  (cytoplasm)

10. L-asparaginase (ASNN), EC 3.5.1.1, 3.5.1.38, 3.5.5.4
   H2O + L-Asparagine -> L-Aspartate + Ammonium  (cytoplasm)

11. asparagine synthase (glutamine-hydrolysing) (ASNS1), EC 6.3.5.4
   H2O + ATP + L-Glutamine + L-Aspartate -> H+ + L-Glutamate + Diphosphate + AMP + L-Asparagine  (cytoplasm)

12. glutamine synthetase (GLNS), EC 6.3.1.2
   L-Glutamate + ATP + Ammonium -> H+ + ADP + Phosphate + L-Glutamine  (cytoplasm)

13. L-glutamate:ferredoxin oxidoreductase (GLMS_syn), EC 1.4.7.1
   2 H+ + 2-Oxoglutarate + L-Glutamine + 2 fdxr-2_2 -> 2 L-Glutamate + 2 fdxo-2_2  (cytoplasm)

14. glutamate dehydrogenase (NADP) (GLUDy), EC 1.4.1.13, 1.4.1.3, 1.4.1.4
   H2O + NADP+ + L-Glutamate <-> H+ + NADPH + 2-Oxoglutarate + Ammonium  (cytoplasm)